Pyrimidine metabolism in Lactobacillus sp. UMNPBX13
Subsystem of Lactobacillus sp. UMNPBX13 (Tjmoutinho/Lactobacillus), a genome-scale metabolic model of Lactobacillus sp. UMNPBX13. It holds 48 reactions and 39 genes.
The model file names no subsystems; reactions are grouped by the subsystem or pathway that their identifiers have in BiGG, VMH, KEGG or MetaCyc, so a group may be only a fragment of its pathway.

1. ATP:CMP phosphotransferase, EC 2.7.4.14, 2.7.4.25
   ATP + CMP + H+ <=> ADP + CDP  (cytosol)
   Genes: 2042034_._3_._peg_._77

2. 2'-Deoxycytidine diphosphate:oxidized-thioredoxin 2'-oxidoreductase, EC 1.17.4.1
   CDP + trdrd => H2O + dCDP + trdox  (cytosol)
   Genes: 2042034_._3_._peg_._1731 and 2042034_._3_._peg_._2121 and 2042034_._3_._peg_._2122

3. ATP:dCDP phosphotransferase, EC 2.7.4.6
   ATP + dCDP <=> ADP + dCTP  (cytosol)
   Genes: 2042034_._3_._peg_._790

4. ATP:dCMP phosphotransferase, EC 2.7.4.14, 2.7.4.25
   ATP + H+ + dCMP <=> ADP + dCDP  (cytosol)
   Genes: 2042034_._3_._peg_._77

5. NADPH:oxidized-thioredoxin oxidoreductase, EC 1.6.4.5, 1.8.1.9
   NADPH + H+ + trdox <=> NADP + trdrd  (cytosol)
   Genes: 2042034_._3_._peg_._2077 or 2042034_._3_._peg_._287

6. 2'-Deoxyuridine 5'-triphosphate:oxydized-thioredoxin 2'-oxidoreductase, EC 1.17.4.2
   CTP + trdrd => H2O + dCTP + trdox  (cytosol)
   Genes: 2042034_._3_._peg_._1882 or 2042034_._3_._peg_._499

7. 2'-Deoxyuridine 5'-triphosphate:oxydized-thioredoxin 2'-oxidoreductase, EC 1.17.4.2
   UTP + trdrd => H2O + dUTP + trdox  (cytosol)
   Genes: 2042034_._3_._peg_._1882 or 2042034_._3_._peg_._499

8. ATP:dUDP phosphotransferase, EC 2.7.4.6
   ATP + dUDP <=> ADP + dUTP  (cytosol)
   Genes: 2042034_._3_._peg_._790

9. dUTP nucleotidohydrolase, EC 3.6.1.19, 3.6.1.23
   H2O + dUTP => PPi + 2 H+ + dUMP  (cytosol)
   Genes: 2042034_._3_._peg_._2040 or 2042034_._3_._peg_._1016

10. ATP:deoxyuridine 5'-phosphotransferase, EC 2.7.1.21
   ATP + Deoxyuridine <=> ADP + H+ + dUMP  (cytosol)
   Genes: 2042034_._3_._peg_._1829

11. ATP:dUMP phosphotransferase, EC 2.7.4.4, 2.7.4.9
   ATP + H+ + dUMP <=> ADP + dUDP  (cytosol)
   Genes: 2042034_._3_._peg_._1411 or 2042034_._3_._peg_._2139

12. 2'-Deoxyuridine 5'-monophosphate phosphohydrolase, EC 3.1.3.5
   H2O + dUMP => Phosphate + Deoxyuridine  (cytosol)
   Genes: 2042034_._3_._peg_._1864

13. deoxyuridine:orthophosphate 2-deoxy-D-ribosyltransferase, EC 2.4.2.1, 2.4.2.23, 2.4.2.3
   Phosphate + Deoxyuridine <=> Uracil + deoxyribose-1-phosphate  (cytosol)
   Genes: 2042034_._3_._peg_._1208 or 2042034_._3_._peg_._1207

14. uracil hydro-lyase (adding D-ribose 5-phosphate;pseudouridine-5'-phosphate-forming), EC 3.2.-.-, 4.2.1.70
   Uracil + ribose-5-phosphate => H2O + Pseudouridine 5'-phosphate  (cytosol)
   Genes: 2042034_._3_._peg_._1616 and 2042034_._3_._peg_._82

15. UMP:diphosphate phospho-alpha-D-ribosyltransferase, EC 2.4.2.9
   Uracil + PRPP => PPi + H+ + UMP  (cytosol)
   Genes: 2042034_._3_._peg_._1834 and 2042034_._3_._peg_._1969

16. Uridine 5'-monophosphate phosphohydrolase, EC 3.1.3.5
   H2O + UMP => Phosphate + Uridine  (cytosol)
   Genes: 2042034_._3_._peg_._1864

17. Uridine:phosphate alpha-D-ribosyltransferase, EC 2.4.2.2, 2.4.2.3
   Phosphate + Uridine <=> Uracil + Ribose 1-phosphate  (cytosol)
   Genes: 2042034_._3_._peg_._1207

18. Cytidine:orthophosphate alpha-D-ribosyltransferase, EC 2.4.2.2
   Phosphate + Cytidine <=> Cytosine + Ribose 1-phosphate  (cytosol)
   Genes: 2042034_._3_._peg_._1207

19. Cytosine aminohydrolase, EC 3.5.4.1
   H2O + H+ + Cytosine => NH3 + Uracil  (cytosol)
   Genes: 2042034_._3_._peg_._1043

20. GTP:uridine 5'-phosphotransferase, EC 2.7.1.48
   GTP + Uridine <=> GDP + H+ + UMP  (cytosol)
   Genes: 2042034_._3_._peg_._700

21. ATP:UMP phosphotransferase, EC 2.7.4.14, 2.7.4.22, 2.7.4.4
   ATP + H+ + UMP <=> ADP + UDP  (cytosol)
   Genes: 2042034_._3_._peg_._606 or (2042034_._3_._peg_._1411 or 2042034_._3_._peg_._2139)

22. ATP:uridine 5'-phosphotransferase, EC 2.7.1.48
   ATP + Uridine <=> ADP + H+ + UMP  (cytosol)
   Genes: 2042034_._3_._peg_._700

23. ITP:uridine 5'-phosphotransferase, EC 2.7.1.48
   ITP + Uridine <=> H+ + IDP + UMP  (cytosol)
   Genes: 2042034_._3_._peg_._700

24. ITP:cytidine 5'-phosphotransferase, EC 2.7.1.48
   ITP + Cytidine <=> CMP + H+ + IDP  (cytosol)
   Genes: 2042034_._3_._peg_._77

25. 5,10-Methylenetetrahydrofolate:dUMP C-methyltransferase, EC 2.1.1.45
   5-10-Methylenetetrahydrofolate + dUMP => dTMP + Dihydrofolate  (cytosol)
   Genes: 2042034_._3_._peg_._70

26. Thymidylate 5'-phosphohydrolase, EC 3.1.3.35, 3.1.3.5
   H2O + dTMP => Phosphate + Thymidine  (cytosol)
   Genes: 2042034_._3_._peg_._1864

27. ATP:thymidine 5'-phosphotransferase, EC 2.7.1.21
   ATP + Thymidine <=> ADP + H+ + dTMP  (cytosol)
   Genes: 2042034_._3_._peg_._1829

28. ATP:dTMP phosphotransferase, EC 2.7.4.12, 2.7.4.13, 2.7.4.9
   ATP + H+ + dTMP <=> ADP + dTDP  (cytosol)
   Genes: 2042034_._3_._peg_._805

29. ATP:dTDP phosphotransferase, EC 2.7.4.6
   ATP + dTDP <=> ADP + TTP  (cytosol)
   Genes: 2042034_._3_._peg_._790

30. 2'-Deoxyuridine 5'-diphosphate:oxidized-thioredoxin 2'-oxidoreductase, EC 1.17.4.1
   UDP + trdrd => H2O + dUDP + trdox  (cytosol)
   Genes: 2042034_._3_._peg_._1731 and 2042034_._3_._peg_._2121 and 2042034_._3_._peg_._2122

31. ATP:CDP phosphotransferase, EC 2.7.4.6
   ATP + CDP <=> ADP + CTP  (cytosol)
   Genes: 2042034_._3_._peg_._790

32. UTP:ammonia ligase(ADP-forming), EC 6.3.4.2
   ATP + NH3 + UTP <=> ADP + Phosphate + CTP + 2 H+  (cytosol)
   Genes: 2042034_._3_._peg_._1114 or 2042034_._3_._peg_._1293

33. 2'-Deoxycytidine 5'-monophosphate phosphohydrolase, EC 3.1.3.-, 3.1.3.5
   H2O + dCMP => Phosphate + Deoxycytidine  (cytosol)
   Genes: 2042034_._3_._peg_._1864

34. Deoxycytidine aminohydrolase, EC 3.5.4.14, 3.5.4.5
   H2O + H+ + Deoxycytidine => NH3 + Deoxyuridine  (cytosol)
   Genes: 2042034_._3_._peg_._2131

35. dCMP aminohydrolase, EC 3.5.4.12
   H2O + H+ + dCMP => NH3 + dUMP  (cytosol)
   Genes: 2042034_._3_._peg_._1801

36. Orotidine-5'-phosphate:diphosphate phospho-alpha-D-ribosyl-transferase, EC 2.4.2.10
   PRPP + Orotate => PPi + H+ + Orotidylic acid  (cytosol)
   Genes: 2042034_._3_._peg_._1220 or 2042034_._3_._peg_._972

37. orotidine-5'-phosphate carboxy-lyase (UMP-forming), EC 4.1.1.23
   H+ + Orotidylic acid => CO2 + UMP  (cytosol)
   Genes: 2042034_._3_._peg_._1219

38. (S)-Dihydroorotate amidohydrolase, EC 3.5.2.3
   H2O + S-Dihydroorotate <=> H+ + N-Carbamoyl-L-aspartate  (cytosol)
   Genes: 2042034_._3_._peg_._1217

39. Cytidine-5'-monophosphate phosphohydrolase, EC 3.1.3.5, 3.1.3.91
   H2O + CMP => Phosphate + Cytidine  (cytosol)
   Genes: 2042034_._3_._peg_._1864

40. GTP:cytidine 5'-phosphotransferase, EC 2.7.1.-, 2.7.1.48
   GTP + Cytidine <=> GDP + CMP + H+  (cytosol)
   Genes: 2042034_._3_._peg_._700

41. ATP:cytidine 5'-phosphotransferase, EC 2.7.1.-, 2.7.1.213, 2.7.1.48
   ATP + Cytidine <=> ADP + CMP + H+  (cytosol)
   Genes: 2042034_._3_._peg_._700

42. UTP:cytidine 5'-phosphotransferase, EC 2.7.1.48
   UTP + Cytidine <=> UDP + CMP + H+  (cytosol)
   Genes: 2042034_._3_._peg_._700

43. Cytidine aminohydrolase, EC 3.5.4.5
   H2O + H+ + Cytidine => NH3 + Uridine  (cytosol)
   Genes: 2042034_._3_._peg_._2131

44. 5-Methylcytosine aminohydrolase, EC 3.5.4.1
   H2O + H+ + 5-Methylcytosine => NH3 + Thymine  (cytosol)
   Genes: 2042034_._3_._peg_._1043

45. hydrogen-carbonate:L-glutamine amido-ligase (ADP-forming, carbamate-phosphorylating), EC 6.3.5.5
   H2O + 2 ATP + L-Glutamine + H2CO3 => 2 ADP + Phosphate + L-Glutamate + 2 H+ + Carbamoylphosphate  (cytosol)
   Genes: (2042034_._3_._peg_._1547 or 2042034_._3_._peg_._1618) and (2042034_._3_._peg_._1548 or 2042034_._3_._peg_._1617)

46. Carbamoyl-phosphate:L-aspartate carbamoyltransferase, EC 2.1.3.2
   L-Aspartate + Carbamoylphosphate => Phosphate + H+ + N-Carbamoyl-L-aspartate  (cytosol)
   Genes: 2042034_._3_._peg_._1216

47. ATP:UDP phosphotransferase, EC 2.7.4.6
   ATP + UDP <=> ADP + UTP  (cytosol)
   Genes: 2042034_._3_._peg_._790

48. UTP:L-glutamine amido-ligase (ADP-forming), EC 6.3.4.2
   H2O + ATP + L-Glutamine + UTP => ADP + Phosphate + L-Glutamate + CTP + 2 H+  (cytosol)
   Genes: 2042034_._3_._peg_._1114 or 2042034_._3_._peg_._1293

Genes: 2042034_._3_._peg_._77, 2042034_._3_._peg_._790, 2042034_._3_._peg_._1864, 2042034_._3_._peg_._1882, 2042034_._3_._peg_._499, 2042034_._3_._peg_._1219, 2042034_._3_._peg_._1043, 2042034_._3_._peg_._1801, 2042034_._3_._peg_._1220, 2042034_._3_._peg_._972, 2042034_._3_._peg_._1217, 2042034_._3_._peg_._700, 2042034_._3_._peg_._1829, 2042034_._3_._peg_._1616, 2042034_._3_._peg_._82, 2042034_._3_._peg_._1834, 2042034_._3_._peg_._1969, 2042034_._3_._peg_._1114, 2042034_._3_._peg_._1293, 2042034_._3_._peg_._1216, 2042034_._3_._peg_._1547, 2042034_._3_._peg_._1618, 2042034_._3_._peg_._1548, 2042034_._3_._peg_._1617, 2042034_._3_._peg_._1207, 2042034_._3_._peg_._1411, 2042034_._3_._peg_._2139, 2042034_._3_._peg_._2131, 2042034_._3_._peg_._1731, 2042034_._3_._peg_._2121, 2042034_._3_._peg_._2122, 2042034_._3_._peg_._606, 2042034_._3_._peg_._1208, 2042034_._3_._peg_._2040, 2042034_._3_._peg_._1016, 2042034_._3_._peg_._805, 2042034_._3_._peg_._2077, 2042034_._3_._peg_._287, 2042034_._3_._peg_._70